A KEGG organism pathway
Organism: Candidatus Carsonella ruddii (Anomoneura mori) (Prokaryotes > Bacteria > other Gammaproteobacteria > Carsonella)
Derived from the reference map by orthology, which does not show that the pathway is active here.
Only part of this genome's gene assignments is listed here.

Reactions:
Acetyl-CoA => alpha-Isopropylmalate. alpha-Isopropylmalate + CoA <=> Acetyl-CoA + 3-Methyl-2-oxobutanoic acid + H2O (R01213, EC 2.3.3.13). Catalysed by 2-isopropylmalate synthase: leuA (CRAmo_0900).
(S)-Malate <=> Oxaloacetate. (S)-Malate + FAD <=> Oxaloacetate + FADH2 (R01257, EC 1.1.5.4). Catalysed by malate dehydrogenase (quinone): CRAmo_1190.

Name of this pathway: Pyruvate metabolism - Candidatus Carsonella ruddii (Anomoneura mori)
KEGG pathway crud00620
Class: Metabolism > Carbohydrate metabolism
